Streptomycin biosynthesis - Sphingopyxis sp. BSN-002
KEGG pathway spbs00521
Organism: Sphingopyxis sp. BSN-002 (Prokaryotes > Bacteria > Alphaproteobacteria > Sphingopyxis)
Derived from the reference map by orthology, which does not show that the pathway is active here.
Class: Metabolism > Biosynthesis of other secondary metabolites

## Reactions
  1D-myo-Inositol 3-phosphate => myo-Inositol. 1D-myo-Inositol 3-phosphate + H2O <=> myo-Inositol + Orthophosphate (R01187, EC 3.1.3.25). Catalysed by myo-inositol-1(or 4)-monophosphatase: L7H23_00845, L7H23_11210, L7H23_14405.
  myo-Inositol => 2,4,6/3,5-Pentahydroxycyclohexanone. myo-Inositol + NAD+ <=> 2,4,6/3,5-Pentahydroxycyclohexanone + NADH + H+ (R01183, EC 1.1.1.18). Catalysed by myo-inositol 2-dehydrogenase / D-chiro-inositol 1-dehydrogenase: iolG (L7H23_11155).
  D-Glucose => D-Glucose 6-phosphate. ATP + D-Glucose <=> ADP + D-Glucose 6-phosphate (R00299, EC 2.7.1.2). Catalysed by glucokinase: glk (L7H23_03125).
